Peptidoglycan biosynthesis in Acetobacterium woodii (strain ATCC 29683 / DSM 1030 / JCM 2381 / KCTC 1655)
Subsystem of Path2Models BMID000000140582, a genome-scale metabolic model of Acetobacterium woodii (strain ATCC 29683 / DSM 1030 / JCM 2381 / KCTC 1655). It holds 15 reactions and 20 genes.
The model assigns no subsystems; reactions are grouped by the KEGG pathway of their KEGG reaction, so a group may be only a fragment of its pathway. Arrows are two-way because the pipeline did not curate directions.

1. UDP-N-acetylmuramoyl-L-alanyl-D-glutamyl-meso-2,6-diaminoheptanedioate:D-alanyl-D-alanine ligase(ADP-forming) (MNXR5251_i), EC 6.3.2.10, 6.3.2.15
   H(+) + UDP-N-acetylmuramoyl-L-alanyl-D-glutamyl-6-carboxy-L-lysyl-D-alanyl-D-alanine + ADP + phosphate ⇌ UDP-N-acetylmuramoyl-L-alanyl-D-gamma-glutamyl-meso-2,6-diaminoheptanedioate(4-) + ATP + D-alanyl-D-alanine  (intracellular)
   Genes: Awo_c09580 or MetaCyc_GI4Q_956_MONOMER

2. D-alanine:D-alanine ligase (ADP-forming) (MNXR614_i), EC 6.3.2.4
   H(+) + D-alanyl-D-alanine + ADP + phosphate ⇌ 2 D-alanine zwitterion + ATP  (intracellular)
   Genes: Awo_c03630 or MetaCyc_GI4Q_363_MONOMER

3. UDP-N-acetylmuramoyl-L-alanyl-D-glutamyl-L-lysine:alanyl-D-alanine ligase (ADP-forming) (MNXR56012_i), EC 6.3.2.10
   H(+) + ADP + UDP-N-acetyl-alpha-D-muramoyl-L-alanyl-gamma-D-glutamyl-L-lysyl-D-alanyl-D-alanine + phosphate ⇌ ATP + D-alanyl-D-alanine + UDP-N-acetylmuramoyl-L-alanyl-D-gamma-glutamyl-L-lysine(3-)  (intracellular)
   Genes: Awo_c09580

4. UDP-N-acetylmuramoyl-L-alanyl-D-glutamate:L-lysine gamma-ligase (ADP-forming) (MNXR55972_i), EC 6.3.2.7
   H(+) + ADP + UDP-N-acetylmuramoyl-L-alanyl-D-gamma-glutamyl-L-lysine(3-) + phosphate ⇌ ATP + L-lysinium(1+) + UDP-N-acetylmuramoyl-L-alanyl-D-glutamate(4-)  (intracellular)
   Genes: MetaCyc_GI4Q_846_MONOMER

5. UDP-N-acetylmuramoyl-L-alanyl-D-glutamate:(L)-meso-2,6-diaminoheptanedioate gamma-ligase (ADP-forming) (MNXR5186_i), EC 6.3.2.13
   H(+) + UDP-N-acetylmuramoyl-L-alanyl-D-gamma-glutamyl-meso-2,6-diaminoheptanedioate(4-) + ADP + phosphate ⇌ ATP + meso-2,6-diaminopimelic acid dizwitterion + UDP-N-acetylmuramoyl-L-alanyl-D-glutamate(4-)  (intracellular)
   Genes: Awo_c08480 or MetaCyc_GI4Q_846_MONOMER

6. UDP-N-acetylmuramoyl-L-alanine:D-glutamate ligase(ADP-forming) (MNXR5205_i), EC 6.3.2.9
   H(+) + ADP + phosphate + UDP-N-acetylmuramoyl-L-alanyl-D-glutamate(4-) ⇌ UDP-N-acetylmuramoyl-L-alaninate(3-) + ATP + D-glutamate  (intracellular)
   Genes: Awo_c09600 or MetaCyc_GI4Q_958_MONOMER

7. UDP-N-acetylmuramate:L-alanine ligase (ADP-forming) (MNXR55986_i), EC 6.3.2.8
   H(+) + UDP-N-acetylmuramoyl-L-alaninate(3-) + ADP + phosphate ⇌ ATP + L-alanine zwitterion + UDP-N-acetyl-alpha-D-muramate  (intracellular)
   Genes: Awo_c30040 or MetaCyc_GI4Q_3002_MONOMER

8. UDP-N-acetylmuramate:NADP+ oxidoreductase (MNXR56251_i), EC 1.1.1.158
   H(+) + NADH(2-) + UDP-N-acetyl-3-O-(1-carboxylatovinyl)-alpha-D-glucosamine ⇌ UDP-N-acetyl-alpha-D-muramate + NAD(+)  (intracellular)
   Genes: Awo_c26930

9. UDP-N-acetylmuramate:NADP+ oxidoreductase (MNXR55988_i), EC 1.1.1.158
   H(+) + UDP-N-acetyl-3-O-(1-carboxylatovinyl)-alpha-D-glucosamine + NADPH ⇌ NADP(+) + UDP-N-acetyl-alpha-D-muramate  (intracellular)
   Genes: Awo_c26930 or MetaCyc_GI4Q_2691_MONOMER

10. undecaprenyl-diphosphate phosphohydrolase (MNXR56541_i), EC 3.6.1.27
   H2O + Undecaprenyl diphosphate ⇌ H(+) + ditrans,octacis-undecaprenyl phosphate + phosphate  (intracellular)
   Genes: Awo_c05890

11. UDPMurAc(oyl-L-Ala-D-gamma-Glu-L-Lys-D-Ala-D-Ala):undecaprenyl-phosphate phospho-N-acetylmuramoyl-pentapeptide-transferase (MNXR59903_i), EC 2.7.8.13
   undecaprenyldiphosphonato-N-acetylmuramoyl-L-alanyl-D-gamma-glutamyl-L-lysyl-D-alanyl-D-alanine + UMP(2-) ⇌ UDP-N-acetyl-alpha-D-muramoyl-L-alanyl-gamma-D-glutamyl-L-lysyl-D-alanyl-D-alanine + ditrans,octacis-undecaprenyl phosphate  (intracellular)
   Genes: Awo_c09590

12. UDP-N-acetylmuramoyl-L-alanyl-gamma-D-glutamyl-meso-2,6-diaminopimeloyl-D-alanyl-D-alanine:undecaprenyl-phosphate phospho-N-acetylmuramoyl-pentapeptide-transferase (MNXR36199_i), EC 2.7.8.13
   UDP-N-acetylmuramoyl-L-alanyl-D-glutamyl-6-carboxy-L-lysyl-D-alanyl-D-alanine + ditrans,octacis-undecaprenyl phosphate ⇌ N-acetylmuramoyl-L-alanyl-D-glutamyl-meso-2,6-diaminopimelyl-D-alanyl-D-alanine-diphosphoundecaprenol + UMP(2-)  (intracellular)
   Genes: Awo_c09590 or MetaCyc_GI4Q_957_MONOMER

13. UDP-N-acetyl-D-glucosamine:undecaprenyl-diphospho-N-acetylmuramoyl-L-alanyl-gamma-D-glutamyl-meso-2,6-diaminopimeloyl-D-alanyl-D-alanine 4-beta-N-acetylglucosaminlytransferase (MNXR55985_i), EC 2.4.1.227
   H(+) + N-acetylmuramoyl-L-alanyl-D-glutamyl-meso-2,6-diaminopimelyl-D-alanyl-D-alanine-diphosphoundecaprenyl-N-acetylglucosamine + UDP ⇌ N-acetylmuramoyl-L-alanyl-D-glutamyl-meso-2,6-diaminopimelyl-D-alanyl-D-alanine-diphosphoundecaprenol + UDP-N-acetyl-alpha-D-glucosamine(2-)  (intracellular)
   Genes: Awo_c09620 or MetaCyc_GI4Q_960_MONOMER or MetaCyc_GI4Q_1966_MONOMER

14. Phosphoenolpyruvate:UDP-N-acetyl-D-glucosamine 1-carboxyvinyl-transferase (MNXR55980_i), EC 2.5.1.7
   UDP-N-acetyl-alpha-D-glucosamine(2-) + phosphoenolpyruvate ⇌ UDP-N-acetyl-3-O-(1-carboxylatovinyl)-alpha-D-glucosamine + phosphate  (intracellular)
   Genes: Awo_c07690 or MetaCyc_GI4Q_768_MONOMER

15. UDP-N-acetyl-D-glucosamine:N-acetyl-alpha-D-muramyl(oyl-L-Ala-gamma-D-Glu-L-Lys-D-Ala-D-Ala)-diphosphoundecaprenol 4-beta-N-acetylglucosaminlytransferase (MNXR55984_i), EC 2.4.1.227
   H(+) + undecaprenyldiphosphonato-N-acetyl-(N-acetylglucosaminyl)muramoyl-L-alanyl-gamma-D-glutamyl-L-lysyl-D-alanyl-D-alanine + UDP ⇌ undecaprenyldiphosphonato-N-acetylmuramoyl-L-alanyl-D-gamma-glutamyl-L-lysyl-D-alanyl-D-alanine + UDP-N-acetyl-alpha-D-glucosamine(2-)  (intracellular)
   Genes: Awo_c09620 or MetaCyc_GI4Q_960_MONOMER or MetaCyc_GI4Q_1966_MONOMER